# Cardiolipin Biosynthesis CL(13:0/16:0/i-22:0/24:0) (SMP0622146)

Organism: Rattus norvegicus
Category: Metabolite Pathway / Metabolic
Propagated by homology from SMP0195224

## Summary
Cardiolipin (CL) is an important component of the inner mitochondrial membrane where it constitutes about 20% of the total lipid composition. It is essential for the optimal function of numerous enzymes that are involved in mitochondrial energy metabolism (Wikipedia). Cardiolipin biosynthesis occurs mainly in the mitochondria, but there also exists an alternative synthesis route for CDP-diacylglycerol that takes place in the endoplasmic reticulum. This second route may supplement this pathway. All membrane-localized enzymes are coloured dark green in the image. First, dihydroxyacetone phosphate (or glycerone phosphate) from glycolysis is used by the cytosolic enzyme glycerol-3-phosphate dehydrogenase [NAD(+)] to synthesize sn-glycerol 3-phosphate. Second, the mitochondrial outer membrane enzyme glycerol-3-phosphate acyltransferase esterifies an acyl-group to the sn-1 position of sn-glycerol 3-phosphate to form 1-acyl-sn-glycerol 3-phosphate (lysophosphatidic acid or LPA). Third, the enzyme 1-acyl-sn-glycerol-3-phosphate acyltransferase converts LPA into phosphatidic acid (PA or 1,2-diacyl-sn-glycerol 3-phosphate) by esterifying an acyl-group to the sn-2 position of the glycerol backbone. PA is then transferred to the inner mitochondrial membrane to continue cardiolipin synthesis. Fourth, magnesium-dependent phosphatidate cytidylyltransferase catalyzes the conversion of PA into CDP-diacylglycerol. Fifth, CDP-diacylglycerol--glycerol-3-phosphate 3-phosphatidyltransferase synthesizes phosphatidylglycerophosphate (PGP). Sixth, phosphatidylglycerophosphatase and protein-tyrosine phosphatase dephosphorylates PGP to form phosphatidylglycerol (PG). Last, cardiolipin synthase catalyzes the synthesis of cardiolipin by transferring a phosphatidyl group from a second CDP-diacylglycerol to PG. It requires a divalent metal cation cofactor.

## References
PMID 15057822, PMID 22673903, PMID 15489334, PMID 15632090